B_fragilis_NCTC9343 (cumbof/muODE): dTDP-sibirosamine biosynthesis
Organism: an organism or community that the file does not name
3 reactions and 5 genes.

1. dTTP:alpha-D-glucose-1-phosphate thymidylyltransferase, EC 2.7.7.24
   Glucose-1-phosphate + TTP <-> PPi + dTDPglucose  (cytosol)
   Genes: NC_003228_3_1457 or NC_003228_3_3390 or NC_003228_3_3441 or NC_003228_3_962

2. dTDPglucose 4,6-hydro-lyase, EC 4.2.1.46
   dTDPglucose -> H2O + dTDP-4-oxo-6-deoxy-D-glucose  (cytosol)
   Genes: NC_003228_3_3440

3. dTDP-4-dehydro-6-deoxy-D-glucose 3,5-epimerase, EC 5.1.3.13
   dTDP-4-oxo-6-deoxy-D-glucose <-> dTDP-4-oxo-L-rhamnose  (cytosol)

Genes: NC_003228_3_1457, NC_003228_3_3390, NC_003228_3_3441, NC_003228_3_962, NC_003228_3_3440